Protein export - Vibrio cholerae O1 2010EL-1786
KEGG pathway vce03060
Organism: Vibrio cholerae O1 2010EL-1786 (Prokaryotes > Bacteria > other Gammaproteobacteria > Vibrio)
Projected from a reference pathway through KEGG orthologs, so not all of it need apply to this organism.
Only part of this genome's gene assignments is listed here.
Class: Genetic Information Processing > Folding, sorting and degradation

The protein export is the active transport of proteins from the cytoplasm to the exterior of the cell, or to the periplasmic compartment in Gram-negative bacteria. The sec dependent pathway is the general protein export system that transports newly synthesized proteins into or across the cell membrane. The translocation channel is formed from a conserved trimeric membrane protein complex, called the Sec61/SecY complex. The twin-arginine translocation (Tat) pathway is another protein transport system that transports folded proteins in bacteria, archaea, and chloroplasts. Many Tat systems comprise three functionally different membrane proteins, TatA, TatB, and TatC, but TatA and TatE seem to have overlapping functions, with TatA having by far the more important role.

Genes:
  Vch1786_I1885: preprotein translocase subunit SecA [K03070; EC 7.4.2.8]
  secB (Vch1786_I2146): preprotein translocase subunit SecB [K03071]
  secD (Vch1786_I0249): preprotein translocase subunit SecD [K03072]
  secD (Vch1786_II0377): preprotein translocase subunit SecD [K03072]
  secE (Vch1786_I2615): preprotein translocase subunit SecE [K03073]
  secF (Vch1786_I0250): preprotein translocase subunit SecF [K03074]
  Vch1786_II0376: preprotein translocase subunit SecF [K03074]
  secG (Vch1786_I0048): preprotein translocase subunit SecG [K03075]
  secY (Vch1786_I2071): preprotein translocase subunit SecY [K03076]
  lepB (Vch1786_I1954): signal peptidase I [K03100; EC 3.4.21.89]
  lspA (Vch1786_I0187): signal peptidase II [K03101; EC 3.4.23.36]
  Vch1786_I2873: signal recognition particle subunit SRP54 [K03106; EC 3.6.5.4]
  Vch1786_I2262: fused signal recognition particle receptor [K03110]
  tatA (Vch1786_I2321): twin arginine translocase protein A [K03116]
  Vch1786_II0222: TatA protein [K03116]
  Vch1786_I2320: sec-independent protein translocase protein TatB [K03117]
  Vch1786_I2319: sec-independent protein translocase protein TatC [K03118]
  yajC (Vch1786_I0248): preprotein translocase subunit YajC [K03210]
  Vch1786_I2407: conserved hypothetical protein [K03217]
